One subsystem of ftinit_iMiceBrain_prerefined (BaloniLab/iMiceBrain), a genome-scale metabolic model of Mus musculus: 26 reactions and 28 genes.

- Pyruvate + D-3-Amino-Isobutanoate <=> 2-Methyl-3-Oxopropanoate + L-Alanine in the mitochondrion. D-3-Amino-isobutanoate:pyruvate aminotransferase, mitochondrial (EC 2.6.1.40), encoded by Agxt2.
- 2-Oxoglutarate + D-3-Amino-Isobutanoate <=> 2-Methyl-3-Oxopropanoate + L-Glutamate in the mitochondrion. (R)-3-Amino-2-methylpropanoate:2-oxoglutarate aminotransferase EC:2.6.1.22, encoded by Abat.
- Water + 5,6-Dihydrouracil => Proton + N-Carbamoyl-Beta-Alaninate in the cytoplasm. Dihydropyrimidinase (5,6-dihydrouracil) (EC 3.5.2.2), encoded by Dpys or Dpysl3 or Dpysl2.
- Water + 2 Proton + N-Carbamoyl-Beta-Alaninate => Ammonium + Carbon Dioxide + Beta-Alanine in the cytoplasm. B-ureidopropionase (EC 3.5.1.6), encoded by Upb1.
- Water + 5,6-Dihydrothymine => Proton + 3-Ureidoisobutyrate in the cytoplasm. Dihydropyrimidinase (dihydrothymine) (EC 3.5.2.2), encoded by Dpys.
- Water + 2 Proton + 3-Ureidoisobutyrate => Ammonium + Carbon Dioxide + D-3-Amino-Isobutanoate in the cytoplasm. Beta-ureidopropionase (D-3-amino-isobutanoate forming), encoded by Upb1.
- Nicotinamide Adenine Dinucleotide Phosphate + 5,6-Dihydrouracil <=> Proton + Nicotinamide Adenine Dinucleotide Phosphate - Reduced + Uracil in the cytoplasm. Dihydrouracil dehydrogenase (NADP) (EC 1.3.1.2), encoded by Dpyd.
- Orthophosphate + Uridine <=> Uracil + Alpha-D-Ribose 1-Phosphate in the cytoplasm. Pyrimidine-nucleoside phosphorylase (uracil) (EC 2.4.2.2, 2.4.2.3), encoded by Upp1 or Upp2.
- Nicotinamide Adenine Dinucleotide Phosphate + 5,6-Dihydrothymine <=> Proton + Nicotinamide Adenine Dinucleotide Phosphate - Reduced + Thymine in the cytoplasm. Dihydrothymin dehydrogenase (NADP) (EC 1.3.1.2), encoded by Dpyd.
- Orthophosphate + Thymidine <=> 2-Deoxy-D-Ribose 1-Phosphate + Thymine in the cytoplasm. Thymidine phosphorylase (EC 2.4.2.2, 2.4.2.4), encoded by Tymp.
- Water + 2-Deoxy-D-Ribose 1-Phosphate => Orthophosphate + 2-Deoxy-D-Ribose in the cytoplasm. 2-deoxy-D-ribose 1-phosphate phosphorylase, no gene assigned.
- Water + Uridine-5'-Monophosphate => Orthophosphate + Uridine in the lysosome. 5'-nucleotidase (UMP), lysosome (EC 3.1.3.5), encoded by Acp2 or Acp3 or Acp6 or Acp5.
- Water + Cytidine 5'-Monophosphate => Cytidine + Orthophosphate in the lysosome. 5'-nucleotidase (CMP), lysosome (EC 3.1.3.5, 3.1.3.91), encoded by Acp2 or Acp3 or Acp6 or Acp5.
- Water + Deoxythymidine-5'-Phosphate => Orthophosphate + Thymidine in the lysosome. 5'-nucleotidase (dTMP), lysosomal (EC 3.1.3.35, 3.1.3.5, 3.1.3.89), encoded by Acp2 or Acp3 or Acp6 or Acp5.
- Water + Cytidine-5'-Triphosphate <=> Proton + Orthophosphate + Cytidine-5'-DIphosphate in the extracellular. CTP diphosphohydrolase Pyrimidine metabolism EC:3.6.1.5 (EC 3.6.1.15), encoded by Entpd1 or Entpd3 or Entpd8.
- Water + Cytidine-5'-DIphosphate <=> Proton + Orthophosphate + Cytidine 5'-Monophosphate in the extracellular. CDP diphosphohydrolase Pyrimidine metabolism EC:3.6.1.5 (EC 3.6.1.6), encoded by Entpd1 or Entpd3 or Entpd8.
- Water + Deoxythymidine-5'-Triphosphate <=> Proton + Orthophosphate + Deoxythymidine-5'-Diphosphate in the extracellular. DTTP nucleotidohydrolase Pyrimidine metabolism EC:3.6.1.39 (EC 3.6.1.5), encoded by Entpd1 or Entpd3 or Entpd8.
- Water + Deoxythymidine-5'-Diphosphate <=> Proton + Orthophosphate + Deoxythymidine-5'-Phosphate in the extracellular. DTDP diphosphohydrolase Pyrimidine metabolism EC:3.6.1.5, encoded by Entpd1 or Entpd3 or Entpd8.
- Water + Cytidine 5'-Monophosphate => Orthophosphate + Cytidine in the cytoplasm. 5'-nucleotidase (CMP) (EC 3.1.3.5, 3.1.3.91), encoded by Nt5c3 or Nt5c2 or Nt5c1a or Nt5c or Nt5e or Nt5c1b.
- Water + Proton + Cytidine => Ammonium + Uridine in the cytoplasm. Cytidine deaminase (EC 3.5.4.5), encoded by Cda or Aicda.
- Water + Deoxythymidine-5'-Phosphate => Orthophosphate + Thymidine in the cytoplasm. 5'-nucleotidase (dTMP) (EC 3.1.3.35, 3.1.3.5, 3.1.3.89), encoded by Nt5c or Nt5c2 or Nt5c1a or Nt5c3 or Nt5e or Nt5c1b.
- Water + Proton + Cytosine => Ammonium + Uracil in the cytoplasm. Cytosine deaminase (EC 3.5.4.1), no gene assigned.
- Water + Proton + Deoxycytidine => Ammonium + Deoxyuridine in the cytoplasm. Deoxycytidine deaminase (EC 3.5.4.5), encoded by Cda or Aicda.
- Adenosine Triphosphate + Deoxycytidine => Adenosine Diphosphate + Proton + Deoxycytidylic Acid in the cytoplasm. Deoxycytidine kinase (EC 2.7.1.145, 2.7.1.213, 2.7.1.74), encoded by Dck.
- Water + Deoxycytidylic Acid => Orthophosphate + Deoxycytidine in the cytoplasm. 5'-nucleotidase (dCMP) (EC 3.1.3.5, 3.1.3.89), encoded by Nt5c1b or Nt5c or Guca1a or Nt5c1a or Nt5c3 or Nt5e.
- Water + Proton + Deoxycytidylic Acid <=> Ammonium + Deoxyuridine-5'-Monophosphate in the cytoplasm. DCMP deaminase (EC 3.5.4.12), encoded by Dctd.

Subsystem: Pyrimidine catabolism